Biosynthesis of amino acids - Synechococcus sp. WH 8109
KEGG pathway syh01230
Organism: Synechococcus sp. WH 8109 (Prokaryotes > Bacteria > Cyanobacteriota > Synechococcus)
Derived from the reference map by orthology, which does not show that the pathway is active here.
Class: Pathway map

## Valine/isoleucine biosynthesis, pyruvate => valine / 2-oxobutanoate => isoleucine (module M00019, complete in this genome)
1. Pyruvate => (S)-2-Acetolactate. (S)-2-Acetolactate + CO2 <=> 2 Pyruvate (R00226, EC 2.2.1.6). Catalysed by acetolactate synthase I/II/III large subunit: ilvB (Syncc8109_1985); acetolactate synthase I/III small subunit: ilvN (Syncc8109_2092).
2. (S)-2-Acetolactate <=> 3-Hydroxy-3-methyl-2-oxobutanoic acid (R05071, EC 1.1.1.86). Catalysed by ketol-acid reductoisomerase: ilvC (Syncc8109_1889).
3. 3-Hydroxy-3-methyl-2-oxobutanoic acid => (R)-2,3-Dihydroxy-3-methylbutanoate. (R)-2,3-Dihydroxy-3-methylbutanoate + NADP+ <=> 3-Hydroxy-3-methyl-2-oxobutanoic acid + NADPH + H+ (R04440, EC 1.1.1.86). Catalysed by ketol-acid reductoisomerase: ilvC.
- Alternative to steps 2-3: (S)-2-Acetolactate => (R)-2,3-Dihydroxy-3-methylbutanoate. (R)-2,3-Dihydroxy-3-methylbutanoate + NADP+ <=> (S)-2-Acetolactate + NADPH + H+ (R04439, EC 1.1.1.86). Catalysed by ketol-acid reductoisomerase: ilvC.
4. (R)-2,3-Dihydroxy-3-methylbutanoate => 3-Methyl-2-oxobutanoic acid. (R)-2,3-Dihydroxy-3-methylbutanoate <=> 3-Methyl-2-oxobutanoic acid + H2O (R04441, EC 4.2.1.9). Catalysed by dihydroxy-acid dehydratase: ilvD (Syncc8109_1431).
5. 3-Methyl-2-oxobutanoic acid <=> L-Valine. L-Valine + 2-Oxoglutarate <=> 3-Methyl-2-oxobutanoic acid + L-Glutamate (R01214, EC 2.6.1.42). Catalysed by branched-chain amino acid aminotransferase: ilvE (Syncc8109_1302).
6. New starting compound: 2-Oxobutanoate => (S)-2-Aceto-2-hydroxybutanoate. Pyruvate + 2-Oxobutanoate <=> (S)-2-Aceto-2-hydroxybutanoate + CO2 (R08648, EC 2.2.1.6). Catalysed by acetolactate synthase I/II/III large subunit: ilvB; acetolactate synthase I/III small subunit: ilvN.
7. (S)-2-Aceto-2-hydroxybutanoate <=> (R)-3-Hydroxy-3-methyl-2-oxopentanoate (R05069, EC 1.1.1.86). Catalysed by ketol-acid reductoisomerase: ilvC.
8. (R)-3-Hydroxy-3-methyl-2-oxopentanoate => (R)-2,3-Dihydroxy-3-methylpentanoate. (R)-2,3-Dihydroxy-3-methylpentanoate + NADP+ <=> (R)-3-Hydroxy-3-methyl-2-oxopentanoate + NADPH + H+ (R05068, EC 1.1.1.86). Catalysed by ketol-acid reductoisomerase: ilvC.
9. (R)-2,3-Dihydroxy-3-methylpentanoate => (S)-3-Methyl-2-oxopentanoic acid. (R)-2,3-Dihydroxy-3-methylpentanoate <=> (S)-3-Methyl-2-oxopentanoic acid + H2O (R05070, EC 4.2.1.9). Catalysed by dihydroxy-acid dehydratase: ilvD.
10. (S)-3-Methyl-2-oxopentanoic acid <=> L-Isoleucine. L-Isoleucine + 2-Oxoglutarate <=> (S)-3-Methyl-2-oxopentanoic acid + L-Glutamate (R02199, EC 2.6.1.42). Catalysed by branched-chain amino acid aminotransferase: ilvE.

## Lysine biosynthesis, DAP aminotransferase pathway, aspartate => lysine (module M00527, complete in this genome)
1. L-Aspartate => 4-Phospho-L-aspartate. ATP + L-Aspartate <=> ADP + 4-Phospho-L-aspartate (R00480, EC 2.7.2.4). Catalysed by aspartate kinase: lysC (Syncc8109_0078).
2. 4-Phospho-L-aspartate => L-Aspartate 4-semialdehyde. L-Aspartate 4-semialdehyde + Orthophosphate + NADP+ <=> 4-Phospho-L-aspartate + NADPH + H+ (R02291, EC 1.2.1.11). Catalysed by aspartate-semialdehyde dehydrogenase: asd (Syncc8109_0071).
3. L-Aspartate 4-semialdehyde => (2S,4S)-4-Hydroxy-2,3,4,5-tetrahydrodipicolinate. L-Aspartate 4-semialdehyde + Pyruvate <=> (2S,4S)-4-Hydroxy-2,3,4,5-tetrahydrodipicolinate + H2O (R10147, EC 4.3.3.7). Catalysed by 4-hydroxy-tetrahydrodipicolinate synthase: dapA (Syncc8109_0072).
4. (2S,4S)-4-Hydroxy-2,3,4,5-tetrahydrodipicolinate => 2,3,4,5-Tetrahydrodipicolinate. 2,3,4,5-Tetrahydrodipicolinate + NAD+ + H2O <=> (2S,4S)-4-Hydroxy-2,3,4,5-tetrahydrodipicolinate + NADH + H+ (R04198, EC 1.17.1.8). Catalysed by 4-hydroxy-tetrahydrodipicolinate reductase: dapB (Syncc8109_0854). Alternatively: 2,3,4,5-Tetrahydrodipicolinate + NADP+ + H2O <=> (2S,4S)-4-Hydroxy-2,3,4,5-tetrahydrodipicolinate + NADPH + H+ (R04199, EC 1.17.1.8). Catalysed by 4-hydroxy-tetrahydrodipicolinate reductase: dapB.
5. 2,3,4,5-Tetrahydrodipicolinate => LL-2,6-Diaminoheptanedioate. LL-2,6-Diaminoheptanedioate + 2-Oxoglutarate <=> 2,3,4,5-Tetrahydrodipicolinate + L-Glutamate + H2O (R07613, EC 2.6.1.83). Catalysed by LL-diaminopimelate aminotransferase: Syncc8109_0316.
6. LL-2,6-Diaminoheptanedioate <=> meso-2,6-Diaminoheptanedioate (R02735, EC 5.1.1.7). Catalysed by diaminopimelate epimerase: dapF (Syncc8109_1287).
7. meso-2,6-Diaminoheptanedioate => L-Lysine. meso-2,6-Diaminoheptanedioate <=> L-Lysine + CO2 (R00451, EC 4.1.1.20). Catalysed by diaminopimelate decarboxylase: lysA (Syncc8109_0998).

## Glycolysis, core module involving three-carbon compounds (module M00002, complete in this genome)
1. Glycerone phosphate <=> D-Glyceraldehyde 3-phosphate. D-Glyceraldehyde 3-phosphate <=> Glycerone phosphate (R01015, EC 5.3.1.1). Catalysed by triosephosphate isomerase (TIM): tpiA (Syncc8109_0858).
2. D-Glyceraldehyde 3-phosphate <=> 3-Phospho-D-glyceroyl phosphate. D-Glyceraldehyde 3-phosphate + Orthophosphate + NAD+ <=> 3-Phospho-D-glyceroyl phosphate + NADH + H+ (R01061, EC 1.2.1.59). Catalysed by glyceraldehyde-3-phosphate dehydrogenase (NAD(P)+) (phosphorylating): gap2 (Syncc8109_0030). Alternatively: D-Glyceraldehyde 3-phosphate + Orthophosphate + NADP+ <=> 3-Phospho-D-glyceroyl phosphate + NADPH + H+ (R01063, EC 1.2.1.59). Catalysed by glyceraldehyde-3-phosphate dehydrogenase (NAD(P)+) (phosphorylating): gap2.
3. 3-Phospho-D-glyceroyl phosphate <=> 3-Phospho-D-glycerate. ATP + 3-Phospho-D-glycerate <=> ADP + 3-Phospho-D-glyceroyl phosphate (R01512, EC 2.7.2.3). Catalysed by phosphoglycerate kinase: pgk (Syncc8109_2568).
4. 3-Phospho-D-glycerate <=> 2-Phospho-D-glycerate. 2-Phospho-D-glycerate <=> 3-Phospho-D-glycerate (R01518, EC 5.4.2.12). Catalysed by 2,3-bisphosphoglycerate-independent phosphoglycerate mutase: pgmI (Syncc8109_2246).
5. 2-Phospho-D-glycerate <=> Phosphoenolpyruvate. 2-Phospho-D-glycerate <=> Phosphoenolpyruvate + H2O (R00658, EC 4.2.1.11). Catalysed by enolase 1/2/3: eno (Syncc8109_2586).
6. Phosphoenolpyruvate => Pyruvate. ATP + Pyruvate <=> ADP + Phosphoenolpyruvate (R00200, EC 2.7.1.40). Catalysed by pyruvate kinase: pykF (Syncc8109_1240).

## Threonine biosynthesis, aspartate => homoserine => threonine (module M00018, complete in this genome)
1. L-Aspartate => 4-Phospho-L-aspartate. Reaction R00480 (lysC), as in step 1 of module M00527.
2. 4-Phospho-L-aspartate => L-Aspartate 4-semialdehyde. Reaction R02291 (asd), as in step 2 of module M00527.
3. L-Aspartate 4-semialdehyde => L-Homoserine. L-Homoserine + NAD+ <=> L-Aspartate 4-semialdehyde + NADH + H+ (R01773, EC 1.1.1.3). Catalysed by homoserine dehydrogenase: thrA (Syncc8109_2052). Alternatively: L-Homoserine + NADP+ <=> L-Aspartate 4-semialdehyde + NADPH + H+ (R01775, EC 1.1.1.3). Catalysed by homoserine dehydrogenase: thrA.
4. L-Homoserine => O-Phospho-L-homoserine. ATP + L-Homoserine <=> ADP + O-Phospho-L-homoserine (R01771, EC 2.7.1.39). Catalysed by homoserine kinase: thrB (Syncc8109_1659).
5. O-Phospho-L-homoserine => L-Threonine. O-Phospho-L-homoserine + H2O <=> L-Threonine + Orthophosphate (R01466, EC 4.2.3.1). Catalysed by threonine synthase: thrC (Syncc8109_2764).

## Ornithine biosynthesis, glutamate => ornithine (module M00028, complete in this genome)
1. L-Glutamate => N-Acetyl-L-glutamate. Acetyl-CoA + L-Glutamate <=> CoA + N-Acetyl-L-glutamate (R00259, EC 2.3.1.1). Catalysed by glutamate N-acetyltransferase / amino-acid N-acetyltransferase: argJ (Syncc8109_2592).
2. N-Acetyl-L-glutamate => N-Acetyl-L-glutamate 5-phosphate. ATP + N-Acetyl-L-glutamate <=> ADP + N-Acetyl-L-glutamate 5-phosphate (R02649, EC 2.7.2.8). Catalysed by acetylglutamate kinase: argB (Syncc8109_0752).
3. N-Acetyl-L-glutamate 5-phosphate => N-Acetyl-L-glutamate 5-semialdehyde. N-Acetyl-L-glutamate 5-semialdehyde + Orthophosphate + NADP+ <=> N-Acetyl-L-glutamate 5-phosphate + NADPH + H+ (R03443, EC 1.2.1.38). Catalysed by N-acetyl-gamma-glutamyl-phosphate reductase: argC (Syncc8109_1276).
4. N-Acetyl-L-glutamate 5-semialdehyde => N-Acetylornithine. N-Acetylornithine + 2-Oxoglutarate <=> N-Acetyl-L-glutamate 5-semialdehyde + L-Glutamate (R02283, EC 2.6.1.11). Catalysed by acetylornithine/N-succinyldiaminopimelate aminotransferase: argD (Syncc8109_1867).
5. N-Acetylornithine => L-Ornithine. N-Acetylornithine + L-Glutamate <=> L-Ornithine + N-Acetyl-L-glutamate (R02282, EC 2.3.1.35). Catalysed by glutamate N-acetyltransferase / amino-acid N-acetyltransferase: argJ.

## Pentose phosphate pathway, non-oxidative phase, fructose-6P => ribose-5P (module M00007, complete in this genome)
1. D-Fructose 6-phosphate + D-Glyceraldehyde 3-phosphate <=> D-Erythrose 4-phosphate + D-Xylulose 5-phosphate (R01067, EC 2.2.1.1). Catalysed by transketolase: tktA (Syncc8109_0147).
2. D-Erythrose 4-phosphate + D-Fructose 6-phosphate <=> Sedoheptulose 7-phosphate + D-Glyceraldehyde 3-phosphate. Sedoheptulose 7-phosphate + D-Glyceraldehyde 3-phosphate <=> D-Erythrose 4-phosphate + D-Fructose 6-phosphate (R08575, EC 2.2.1.2). Catalysed by transaldolase: tal (Syncc8109_0775).
3. Sedoheptulose 7-phosphate + D-Glyceraldehyde 3-phosphate <=> D-Ribose 5-phosphate + D-Xylulose 5-phosphate (R01641, EC 2.2.1.1). Catalysed by transketolase: tktA.
4. D-Xylulose 5-phosphate <=> D-Ribulose 5-phosphate. D-Ribulose 5-phosphate <=> D-Xylulose 5-phosphate (R01529, EC 5.1.3.1). Catalysed by ribulose-phosphate 3-epimerase: rpe (Syncc8109_1439).
5. D-Ribulose 5-phosphate <=> D-Ribose 5-phosphate. D-Ribose 5-phosphate <=> D-Ribulose 5-phosphate (R01056, EC 5.3.1.6). Catalysed by ribose 5-phosphate isomerase A: rpiA (Syncc8109_2161).

## Citrate cycle, first carbon oxidation, oxaloacetate => 2-oxoglutarate (module M00010, complete in this genome)
1. Oxaloacetate + Acetyl-CoA => Citrate. Citrate + CoA <=> Acetyl-CoA + H2O + Oxaloacetate (R00351, EC 2.3.3.5). Catalysed by 2-methylcitrate synthase: gltA (Syncc8109_2523).
2. Citrate => Isocitrate. Citrate <=> cis-Aconitate + H2O (R01325, EC 4.2.1.3). Catalysed by aconitate hydratase 2 / 2-methylisocitrate dehydratase: acnB (Syncc8109_2737). Then: Isocitrate <=> cis-Aconitate + H2O (R01900, EC 4.2.1.3). Catalysed by aconitate hydratase 2 / 2-methylisocitrate dehydratase: acnB. Alternatively: Citrate <=> Isocitrate (R01324, EC 4.2.1.3). Catalysed by aconitate hydratase 2 / 2-methylisocitrate dehydratase: acnB.
3. Isocitrate => 2-Oxoglutarate. Isocitrate + NADP+ <=> Oxalosuccinate + NADPH + H+ (R01899, EC 1.1.1.42). Catalysed by isocitrate dehydrogenase: icd (Syncc8109_0169). Then: Oxalosuccinate <=> 2-Oxoglutarate + CO2 (R00268, EC 1.1.1.42). Catalysed by isocitrate dehydrogenase: icd. Alternatively: Isocitrate + NADP+ <=> 2-Oxoglutarate + CO2 + NADPH + H+ (R00267, EC 1.1.1.42). Catalysed by isocitrate dehydrogenase: icd.

## Proline biosynthesis, glutamate => proline (module M00015, complete in this genome)
1. L-Glutamate => L-Glutamyl 5-phosphate. ATP + L-Glutamate <=> ADP + L-Glutamyl 5-phosphate (R00239, EC 2.7.2.11). Catalysed by glutamate 5-kinase: proB (Syncc8109_0813).
2. L-Glutamyl 5-phosphate => L-Glutamate 5-semialdehyde. L-Glutamate 5-semialdehyde + Orthophosphate + NADP+ <=> L-Glutamyl 5-phosphate + NADPH + H+ (R03313, EC 1.2.1.41). Catalysed by glutamate-5-semialdehyde dehydrogenase: proA (Syncc8109_1664).
3. L-Glutamate 5-semialdehyde => (S)-1-Pyrroline-5-carboxylate. L-Glutamate 5-semialdehyde <=> (S)-1-Pyrroline-5-carboxylate + H2O (R03314). Non-enzymatic.
4. (S)-1-Pyrroline-5-carboxylate => L-Proline. L-Proline + NADP+ <=> (S)-1-Pyrroline-5-carboxylate + NADPH + H+ (R01251, EC 1.5.1.2). Catalysed by pyrroline-5-carboxylate reductase: proC (Syncc8109_2115).

## Arginine biosynthesis, ornithine => arginine (module M00844, complete in this genome)
1. Carbamoyl phosphate + L-Ornithine => L-Citrulline. Carbamoyl phosphate + L-Ornithine <=> Orthophosphate + L-Citrulline (R01398, EC 2.1.3.3). Catalysed by ornithine carbamoyltransferase: argF (Syncc8109_1815).
2. L-Citrulline + L-Aspartate => N-(L-Arginino)succinate. ATP + L-Citrulline + L-Aspartate <=> AMP + Diphosphate + N-(L-Arginino)succinate (R01954, EC 6.3.4.5). Catalysed by argininosuccinate synthase: argG (Syncc8109_2749).
3. N-(L-Arginino)succinate => L-Arginine + Fumarate. N-(L-Arginino)succinate <=> Fumarate + L-Arginine (R01086, EC 4.3.2.1). Catalysed by argininosuccinate lyase: argH (Syncc8109_0014).

## Methionine biosynthesis, aspartate => homoserine => methionine (module M00017, partly present)
1. L-Aspartate => 4-Phospho-L-aspartate. Reaction R00480 (lysC), as in step 1 of module M00527.
2. 4-Phospho-L-aspartate => L-Aspartate 4-semialdehyde. Reaction R02291 (asd), as in step 2 of module M00527.
3. L-Aspartate 4-semialdehyde => L-Homoserine. Reaction R01773 (thrA), as in step 3 of module M00018. Alternatively: Reaction R01775 (thrA), as in step 3 of module M00018.
4. L-Homoserine => O-Succinyl-L-homoserine. Succinyl-CoA + L-Homoserine <=> CoA + O-Succinyl-L-homoserine (R01777, EC 2.3.1.46). Catalysed by homoserine O-succinyltransferase/O-acetyltransferase: metA (Syncc8109_0888).
5. O-Succinyl-L-homoserine => L-Cystathionine. O-Succinyl-L-homoserine + L-Cysteine <=> L-Cystathionine + Succinate (R03260, EC 2.5.1.48). Catalysed by cystathionine gamma-synthase: metC (Syncc8109_2098).
6. From the product of step 3: L-Homoserine => O-Phospho-L-homoserine. Reaction R01771 (thrB), as in step 4 of module M00018.
7. O-Phospho-L-homoserine => L-Cystathionine. Reaction R13363. No gene is listed for this step.
8. L-Cystathionine => L-Homocysteine. Reaction R01286. No gene is listed for this step.
9. L-Homocysteine => L-Methionine. 5-Methyltetrahydrofolate + L-Homocysteine <=> Tetrahydrofolate + L-Methionine (R00946, EC 2.1.1.13). Catalysed by 5-methyltetrahydrofolate--homocysteine methyltransferase: metH (Syncc8109_1303).

## Histidine biosynthesis, PRPP => histidine (module M00026, partly present)
1. 5-Phospho-alpha-D-ribose 1-diphosphate => 1-(5-Phospho-D-ribosyl)-ATP. 1-(5-Phospho-D-ribosyl)-ATP + Diphosphate <=> ATP + 5-Phospho-alpha-D-ribose 1-diphosphate (R01071, EC 2.4.2.17). Catalysed by ATP phosphoribosyltransferase: Syncc8109_1718; ATP phosphoribosyltransferase regulatory subunit: Syncc8109_1261.
2. 1-(5-Phospho-D-ribosyl)-ATP => Phosphoribosyl-AMP. 1-(5-Phospho-D-ribosyl)-ATP + H2O <=> Phosphoribosyl-AMP + Diphosphate (R04035, EC 3.6.1.31). Catalysed by phosphoribosyl-AMP cyclohydrolase / phosphoribosyl-ATP pyrophosphohydrolase: hisIE (Syncc8109_1683).
3. Phosphoribosyl-AMP => 5-(5-Phospho-D-ribosylaminoformimino)-1-(5-phosphoribosyl)-imidazole-4-carboxamide. Phosphoribosyl-AMP + H2O <=> 5-(5-Phospho-D-ribosylaminoformimino)-1-(5-phosphoribosyl)-imidazole-4-carboxamide (R04037, EC 3.5.4.19). Catalysed by phosphoribosyl-AMP cyclohydrolase / phosphoribosyl-ATP pyrophosphohydrolase: hisIE.
4. 5-(5-Phospho-D-ribosylaminoformimino)-1-(5-phosphoribosyl)-imidazole-4-carboxamide <=> N-(5'-Phospho-D-1'-ribulosylformimino)-5-amino-1-(5''-phospho-D-ribosyl)-4-imidazolecarboxamide (R04640, EC 5.3.1.16). Catalysed by phosphoribosylformimino-5-aminoimidazole carboxamide ribotide isomerase: hisA (Syncc8109_0804).
5. N-(5'-Phospho-D-1'-ribulosylformimino)-5-amino-1-(5''-phospho-D-ribosyl)-4-imidazolecarboxamide => D-erythro-1-(Imidazol-4-yl)glycerol 3-phosphate. N-(5'-Phospho-D-1'-ribulosylformimino)-5-amino-1-(5''-phospho-D-ribosyl)-4-imidazolecarboxamide + L-Glutamine <=> D-erythro-1-(Imidazol-4-yl)glycerol 3-phosphate + 1-(5'-Phosphoribosyl)-5-amino-4-imidazolecarboxamide + L-Glutamate (R04558, EC 4.3.2.10). Catalysed by imidazole glycerol-phosphate synthase subunit HisF: hisF (Syncc8109_1902); imidazole glycerol-phosphate synthase subunit HisH: hisH (Syncc8109_2041).
6. D-erythro-1-(Imidazol-4-yl)glycerol 3-phosphate => 3-(Imidazol-4-yl)-2-oxopropyl phosphate. D-erythro-1-(Imidazol-4-yl)glycerol 3-phosphate <=> 3-(Imidazol-4-yl)-2-oxopropyl phosphate + H2O (R03457, EC 4.2.1.19). Catalysed by imidazoleglycerol-phosphate dehydratase: hisB (Syncc8109_0213).
7. 3-(Imidazol-4-yl)-2-oxopropyl phosphate => L-Histidinol phosphate. L-Histidinol phosphate + 2-Oxoglutarate <=> 3-(Imidazol-4-yl)-2-oxopropyl phosphate + L-Glutamate (R03243, EC 2.6.1.9). Catalysed by histidinol-phosphate aminotransferase: hisC (Syncc8109_2559).
8. L-Histidinol phosphate => L-Histidinol. Reaction R03013. No gene is listed for this step.
9. L-Histidinol => L-Histidinal. L-Histidinol + NAD+ <=> L-Histidinal + NADH + H+ (R03012, EC 1.1.1.23). Catalysed by histidinol dehydrogenase: hisD (Syncc8109_2160).
10. L-Histidinal => L-Histidine. L-Histidinal + H2O + NAD+ <=> L-Histidine + NADH + H+ (R01163, EC 1.1.1.23). Catalysed by histidinol dehydrogenase: hisD.

## Shikimate pathway, phosphoenolpyruvate + erythrose-4P => chorismate (module M00022, partly present)
1. Phosphoenolpyruvate + D-Erythrose 4-phosphate => 2-Dehydro-3-deoxy-D-arabino-heptonate 7-phosphate. Phosphoenolpyruvate + D-Erythrose 4-phosphate + H2O <=> 2-Dehydro-3-deoxy-D-arabino-heptonate 7-phosphate + Orthophosphate (R01826, EC 2.5.1.54). Catalysed by 3-deoxy-7-phosphoheptulonate synthase: aroF (Syncc8109_2736).
2. 2-Dehydro-3-deoxy-D-arabino-heptonate 7-phosphate => 3-Dehydroquinate. 2-Dehydro-3-deoxy-D-arabino-heptonate 7-phosphate <=> 3-Dehydroquinate + Orthophosphate (R03083, EC 4.2.3.4). Catalysed by 3-dehydroquinate synthase: aroB (Syncc8109_1220).
3. 3-Dehydroquinate => 3-Dehydroshikimate. 3-Dehydroquinate <=> 3-Dehydroshikimate + H2O (R03084, EC 4.2.1.10). Catalysed by 3-dehydroquinate dehydratase II: aroQ (Syncc8109_0554).
4. 3-Dehydroshikimate => Shikimate. Reaction R02413. No gene is listed for this step.
5. Shikimate => Shikimate 3-phosphate. ATP + Shikimate <=> ADP + Shikimate 3-phosphate (R02412, EC 2.7.1.71). Catalysed by shikimate kinase: aroK (Syncc8109_2443).
6. Shikimate 3-phosphate => 5-O-(1-Carboxyvinyl)-3-phosphoshikimate. Phosphoenolpyruvate + Shikimate 3-phosphate <=> Orthophosphate + 5-O-(1-Carboxyvinyl)-3-phosphoshikimate (R03460, EC 2.5.1.19). Catalysed by 3-phosphoshikimate 1-carboxyvinyltransferase: aroA (Syncc8109_1557).
7. 5-O-(1-Carboxyvinyl)-3-phosphoshikimate => Chorismate. 5-O-(1-Carboxyvinyl)-3-phosphoshikimate <=> Chorismate + Orthophosphate (R01714, EC 4.2.3.5). Catalysed by chorismate synthase: aroC (Syncc8109_0309).

## Tryptophan biosynthesis, chorismate => tryptophan (module M00023, partly present)
1. Chorismate => Anthranilate. Chorismate + Ammonia <=> Anthranilate + Pyruvate + H2O (R00985, EC 4.1.3.27). Catalysed by anthranilate synthase component I: trpE (Syncc8109_0411). Alternatively: Chorismate + L-Glutamine <=> Anthranilate + Pyruvate + L-Glutamate (R00986, EC 4.1.3.27). Catalysed by anthranilate synthase component I: trpE.
2. Anthranilate => N-(5-Phospho-D-ribosyl)anthranilate. N-(5-Phospho-D-ribosyl)anthranilate + Diphosphate <=> Anthranilate + 5-Phospho-alpha-D-ribose 1-diphosphate (R01073, EC 2.4.2.18). Catalysed by anthranilate phosphoribosyltransferase: trpD (Syncc8109_1533).
3. N-(5-Phospho-D-ribosyl)anthranilate <=> 1-(2-Carboxyphenylamino)-1-deoxy-D-ribulose 5-phosphate (R03509, EC 5.3.1.24). Catalysed by phosphoribosylanthranilate isomerase: trpF (Syncc8109_1971).
4. 1-(2-Carboxyphenylamino)-1-deoxy-D-ribulose 5-phosphate => Indoleglycerol phosphate. 1-(2-Carboxyphenylamino)-1-deoxy-D-ribulose 5-phosphate <=> Indoleglycerol phosphate + CO2 + H2O (R03508, EC 4.1.1.48). Catalysed by indole-3-glycerol phosphate synthase: trpC (Syncc8109_1860).
5. Indoleglycerol phosphate => L-Tryptophan. L-Serine + Indoleglycerol phosphate <=> L-Tryptophan + D-Glyceraldehyde 3-phosphate + H2O (R02722, EC 4.2.1.20). Catalysed by tryptophan synthase alpha chain: trpA (Syncc8109_1698); tryptophan synthase beta chain: trpB (Syncc8109_2528).

## Phenylalanine biosynthesis, chorismate => phenylpyruvate => phenylalanine (module M00024, partly present)
1. Chorismate <=> Prephenate (R01715, EC 5.4.99.5). Catalysed by chorismate mutase: tyrA (Syncc8109_0640).
2. Prephenate => Phenylpyruvate. Prephenate <=> Phenylpyruvate + H2O + CO2 (R01373, EC 4.2.1.51). Catalysed by prephenate dehydratase: pheA (Syncc8109_0321).
3. Phenylpyruvate => L-Phenylalanine. L-Phenylalanine + 2-Oxoglutarate <=> Phenylpyruvate + L-Glutamate (R00694, EC 2.6.1.1, 2.6.1.9). Catalysed by aspartate aminotransferase: aspC (Syncc8109_1393); histidinol-phosphate aminotransferase: hisC.

## Isoleucine biosynthesis, pyruvate => 2-oxobutanoate (module M00535, partly present)
1. Pyruvate => (R)-2-Methylmalate. Reaction R07399. No gene is listed for this step.
2. (R)-2-Methylmalate => 2-Methylmaleate. (R)-2-Methylmalate <=> 2-Methylmaleate + H2O (R03896, EC 4.2.1.35). Catalysed by 3-isopropylmalate/(R)-2-methylmalate dehydratase large subunit: leuC (Syncc8109_0255); 3-isopropylmalate/(R)-2-methylmalate dehydratase small subunit: leuD (Syncc8109_0256).
3. 2-Methylmaleate => D-erythro-3-Methylmalate. 2-Methylmaleate + H2O <=> D-erythro-3-Methylmalate (R03898, EC 4.2.1.35). Catalysed by 3-isopropylmalate/(R)-2-methylmalate dehydratase large subunit: leuC; 3-isopropylmalate/(R)-2-methylmalate dehydratase small subunit: leuD.
4. D-erythro-3-Methylmalate => 2-Oxobutanoate. 2-Oxobutanoate + CO2 + NADH + H+ <=> D-erythro-3-Methylmalate + NAD+ (R00994, EC 1.1.1.85). Catalysed by 3-isopropylmalate dehydrogenase: leuB (Syncc8109_0815).

## Further reactions
- N-Succinyl-2-L-amino-6-oxoheptanedioate => N-Succinyl-LL-2,6-diaminoheptanedioate. N-Succinyl-LL-2,6-diaminoheptanedioate + 2-Oxoglutarate <=> N-Succinyl-2-L-amino-6-oxoheptanedioate + L-Glutamate (R04475, EC 2.6.1.17). Catalysed by acetylornithine/N-succinyldiaminopimelate aminotransferase: argD.
- L-Threonine => 2-Oxobutanoate. L-Threonine <=> 2-Oxobutanoate + Ammonia (R00996, EC 4.3.1.19). Catalysed by threonine dehydratase: ilvA (Syncc8109_1245).
- L-Methionine => S-Adenosyl-L-methionine. Orthophosphate + Diphosphate + S-Adenosyl-L-methionine <=> ATP + L-Methionine + H2O (R00177, EC 2.5.1.6). Catalysed by S-adenosylmethionine synthetase: metK (Syncc8109_0499).
- S-Adenosyl-L-homocysteine => S-Ribosyl-L-homocysteine. S-Adenosyl-L-homocysteine + H2O <=> S-Ribosyl-L-homocysteine + Adenine (R00194, EC 3.2.2.9). Catalysed by adenosylhomocysteine nucleosidase: pfs (Syncc8109_0172).
- L-Cystathionine => L-Cysteine. L-Cystathionine + H2O <=> L-Cysteine + Ammonia + 2-Oxobutanoate (R01001, EC 4.4.1.1). Catalysed by cystathionine gamma-lyase: metB (Syncc8109_2097).
- D-Fructose 1,6-bisphosphate <=> D-Glyceraldehyde 3-phosphate. D-Fructose 1,6-bisphosphate <=> Glycerone phosphate + D-Glyceraldehyde 3-phosphate (R01068, EC 4.1.2.13). Catalysed by fructose-bisphosphate aldolase, class II: cbbA (Syncc8109_0824).
- 3-Phospho-D-glycerate <=> 3-Phosphonooxypyruvate. 3-Phospho-D-glycerate + NAD+ <=> 3-Phosphonooxypyruvate + NADH + H+ (R01513, EC 1.1.1.95). Catalysed by D-3-phosphoglycerate dehydrogenase / 2-oxoglutarate reductase: serA (Syncc8109_2231).
- 3-(4-Hydroxyphenyl)pyruvate => L-Tyrosine. L-Tyrosine + 2-Oxoglutarate <=> 3-(4-Hydroxyphenyl)pyruvate + L-Glutamate (R00734, EC 2.6.1.1, 2.6.1.9). Catalysed by aspartate aminotransferase: aspC; histidinol-phosphate aminotransferase: hisC.
- L-Arogenate => L-Phenylalanine. L-Arogenate <=> L-Phenylalanine + H2O + CO2 (R00691, EC 4.2.1.51). Catalysed by prephenate dehydratase: pheA.
- O-Acetyl-L-serine + Hydrogen sulfide => L-Cysteine. O-Acetyl-L-serine + Hydrogen sulfide <=> L-Cysteine + Acetate (R00897, EC 2.5.1.47). Catalysed by cysteine synthase: cysK (Syncc8109_2099), cysK (Syncc8109_2470).
- D-Ribose 5-phosphate => 5-Phospho-alpha-D-ribose 1-diphosphate. ATP + D-Ribose 5-phosphate <=> AMP + 5-Phospho-alpha-D-ribose 1-diphosphate (R01049, EC 2.7.6.1). Catalysed by ribose-phosphate pyrophosphokinase: kprS (Syncc8109_1017).
- 3-Methyl-2-oxobutanoic acid => alpha-Isopropylmalate. alpha-Isopropylmalate + CoA <=> Acetyl-CoA + 3-Methyl-2-oxobutanoic acid + H2O (R01213, EC 2.3.3.13). Catalysed by 2-isopropylmalate synthase: leuA (Syncc8109_2034).
- alpha-Isopropylmalate => (2R,3S)-3-Isopropylmalate. (2R,3S)-3-Isopropylmalate <=> alpha-Isopropylmalate (R10170, EC 4.2.1.33). Catalysed by 3-isopropylmalate/(R)-2-methylmalate dehydratase large subunit: leuC; 3-isopropylmalate/(R)-2-methylmalate dehydratase small subunit: leuD.
- (2R,3S)-3-Isopropylmalate => 4-Methyl-2-oxopentanoate. (2R,3S)-3-Isopropylmalate + NAD+ <=> 4-Methyl-2-oxopentanoate + CO2 + NADH + H+ (R10052, EC 1.1.1.85). Catalysed by 3-isopropylmalate dehydrogenase: leuB.
- L-Aspartate <=> Oxaloacetate. L-Aspartate + 2-Oxoglutarate <=> Oxaloacetate + L-Glutamate (R00355, EC 2.6.1.1). Catalysed by aspartate aminotransferase: aspC.
- L-Aspartate => L-Asparagine. ATP + L-Aspartate + L-Glutamine + H2O <=> AMP + Diphosphate + L-Asparagine + L-Glutamate (R00578, EC 6.3.5.4). Catalysed by asparagine synthase (glutamine-hydrolysing): asnB (Syncc8109_2693).
- L-Glutamate => L-Glutamine. ATP + L-Glutamate + Ammonia <=> ADP + Orthophosphate + L-Glutamine (R00253, EC 6.3.1.2). Catalysed by glutamine synthetase: glnA (Syncc8109_1475).
- Glycine <=> L-Serine. 5,10-Methylenetetrahydrofolate + Glycine + H2O <=> Tetrahydrofolate + L-Serine (R00945, EC 2.1.2.1). Catalysed by glycine hydroxymethyltransferase: glyA (Syncc8109_0252).
- L-Serine => Pyruvate. L-Serine <=> Pyruvate + Ammonia (R00220, EC 4.3.1.19). Catalysed by threonine dehydratase: ilvA.
- (S)-1-Pyrroline-5-carboxylate => L-Proline. L-Proline + NAD+ <=> (S)-1-Pyrroline-5-carboxylate + NADH + H+ (R01248, EC 1.5.1.2). Catalysed by pyrroline-5-carboxylate reductase: proC.
- O-Phospho-L-serine => L-Cysteine. O-Phospho-L-serine + Hydrogen sulfide <=> L-Cysteine + Orthophosphate (R07274, EC 2.5.1.47). Catalysed by cysteine synthase: cysK.
- L-Histidinol => L-Histidine. L-Histidinol + 2 NAD+ + H2O <=> L-Histidine + 2 NADH + 2 H+ (R01158, EC 1.1.1.23). Catalysed by histidinol dehydrogenase: hisD.
- L-Leucine <=> 4-Methyl-2-oxopentanoate. L-Leucine + 2-Oxoglutarate <=> 4-Methyl-2-oxopentanoate + L-Glutamate (R01090, EC 2.6.1.42). Catalysed by branched-chain amino acid aminotransferase: ilvE.

## Modules complete in this genome
- Lysine biosynthesis, DAP aminotransferase pathway, aspartate => lysine (M00527)
- Valine/isoleucine biosynthesis, pyruvate => valine / 2-oxobutanoate => isoleucine (M00019)
- Ornithine biosynthesis, glutamate => ornithine (M00028)
- Citrate cycle, first carbon oxidation, oxaloacetate => 2-oxoglutarate (M00010)
- Glycolysis, core module involving three-carbon compounds (M00002)
- PRPP biosynthesis, ribose-5P => PRPP (M00005)
- Pentose phosphate pathway, non-oxidative phase, fructose-6P => ribose-5P (M00007)
- Proline biosynthesis, glutamate => proline (M00015)
- Threonine biosynthesis, aspartate => homoserine => threonine (M00018)
- Isoleucine biosynthesis, threonine => 2-oxobutanoate => isoleucine (M00570)
- Leucine biosynthesis, 2-oxoisovalerate => 2-oxoisocaproate (M00432)
- Arginine biosynthesis, ornithine => arginine (M00844)
